Cardiolipin Biosynthesis CL(16:0/16:1(9Z)/18:1(9Z)/18:1(11Z)) (SMP0027082, PW027959)

Organism: Homo sapiens
Category: Metabolic

Description:
Cardiolipin (CL) is an important component of the inner mitochondrial membrane where it constitutes about 20% of the total lipid composition. It is essential for the optimal function of numerous enzymes that are involved in mitochondrial energy metabolism. (Wikipedia) Cardiolipin biosynthesis occurs mainly in the mitochondria, but there also exists an alternative synthesis route for CDP-diacylglycerol that takes place in the endoplasmic reticulum. This second route may supplement this pathway. All membrane-localized enzymes are coloured dark green in the image. First, dihydroxyacetone phosphate (or glycerone phosphate) from glycolysis is used by the cytosolic enzyme glycerol-3-phosphate dehydrogenase [NAD(+)] to synthesize sn-glycerol 3-phosphate. Second, the mitochondrial outer membrane enzyme glycerol-3-phosphate acyltransferase esterifies an acyl-group to the sn-1 position of sn-glycerol 3-phosphate to form 1-acyl-sn-glycerol 3-phosphate (lysophosphatidic acid or LPA). Third, the enzyme 1-acyl-sn-glycerol-3-phosphate acyltransferase converts LPA into phosphatidic acid (PA or 1,2-diacyl-sn-glycerol 3-phosphate) by esterifying an acyl-group to the sn-2 position of the glycerol backbone. PA is then transferred to the inner mitochondrial membrane to continue cardiolipin synthesis. Fourth, magnesium-dependent phosphatidate cytidylyltransferase catalyzes the conversion of PA into CDP-diacylglycerol. Fifth, CDP-diacylglycerol--glycerol-3-phosphate 3-phosphatidyltransferase synthesizes phosphatidylglycerophosphate (PGP). Sixth, phosphatidylglycerophosphatase and protein-tyrosine phosphatase dephosphorylates PGP to form phosphatidylglycerol (PG). Last, cardiolipin synthase catalyzes the synthesis of cardiolipin by transferring a phosphatidyl group from a second CDP-diacylglycerol to PG. It requires a divalent metal cation cofactor.

Reactions:
1. NADH + Dihydroxyacetone phosphate + Hydrogen Ion => NAD + Glycerol 3-phosphate; catalysed by Glycerol-3-phosphate dehydrogenase [NAD(+)], cytoplasmic (GPD1)
2. Palmityl-CoA + Glycerol 3-phosphate => Coenzyme A + LPA(16:0/0:0); catalysed by Glycerol-3-phosphate acyltransferase 1, mitochondrial (GPAM)
3. LPA(16:0/0:0) + Palmitoleyl-CoA => Coenzyme A + PA(16:0/16:1(9Z)); catalysed by 1-acyl-sn-glycerol-3-phosphate acyltransferase epsilon (AGPAT5)
4. Cytidine triphosphate + PA(16:0/16:1(9Z)) => CDP-DG(16:0/16:1(9Z)) + Pyrophosphate; catalysed by Phosphatidate cytidylyltransferase 2 (CDS2); EC 2.7.7.41
5. CDP-DG(16:0/16:1(9Z)) + Glycerol 3-phosphate => PGP(16:0/16:1(9Z)) + Cytidine monophosphate; catalysed by CDP-diacylglycerol--glycerol-3-phosphate 3-phosphatidyltransferase, mitochondrial (PGS1); EC 2.7.8.5
6. PGP(16:0/16:1(9Z)) + Water => PG(16:0/16:1(9Z)) + Phosphate; catalysed by Phosphatidylglycerophosphatase and protein-tyrosine phosphatase 1 (PTPMT1)
7. PG(16:0/16:1(9Z)) + CDP-DG(18:1(9Z)/18:1(11Z)) => Cytidine monophosphate + CL(16:0/16:1(9Z)/18:1(9Z)/18:1(11Z)); catalysed by Cardiolipin synthase (CRLS1)

Linked pathways:
Glycolysis via Dihydroxyacetone phosphate

Proteins:
Phosphatidate cytidylyltransferase 2 (CDS2, O95674); Cardiolipin synthase (CRLS1, Q9UJA2); CDP-diacylglycerol--glycerol-3-phosphate 3-phosphatidyltransferase, mitochondrial (PGS1, Q32NB8); Glycerol-3-phosphate acyltransferase 1, mitochondrial (GPAM, Q9HCL2); Glycerol-3-phosphate dehydrogenase [NAD(+)], cytoplasmic (GPD1, P21695); Phosphatidylglycerophosphatase and protein-tyrosine phosphatase 1 (PTPMT1, Q8WUK0); 1-acyl-sn-glycerol-3-phosphate acyltransferase epsilon (AGPAT5, Q9NUQ2)

Metabolites:
CDP-DG(16:0/16:1(9Z)); CDP-DG(18:1(9Z)/18:1(11Z)); CL(16:0/16:1(9Z)/18:1(9Z)/18:1(11Z)); Coenzyme A; Cytidine monophosphate; Cytidine triphosphate; Dihydroxyacetone phosphate; Glycerol 3-phosphate; Hydrogen Ion; LPA(16:0/0:0); NAD; NADH; PA(16:0/16:1(9Z)); PG(16:0/16:1(9Z)); PGP(16:0/16:1(9Z)); Palmitoleyl-CoA; Palmityl-CoA; Phosphate; Pyrophosphate; Water

References:
PMID 16678169, PMID 21173190, PMID 22409430, PMID 18238778, PMID 16460752, PMID 24549054, PMID 7772607, PMID 14702039, PMID 17974005